Cardiolipin Biosynthesis CL(20:5(5Z,8Z,11Z,14Z,17Z)/18:2(9Z,12Z)/20:3(11Z,14Z,17Z)/22:5(7Z,10Z,13Z,16Z,19Z)) (SMP0243157)

Organism: Homo sapiens
Category: Metabolite Pathway / Metabolic

Reactions among these elements:
1. Dihydroxyacetone phosphate + NADH => Glycerol 3-phosphate + NAD; catalyst: Glycerol-3-phosphate dehydrogenase [NAD(+)], cytoplasmic (GPD1)
2. Eicosapentaenoyl-CoA + Glycerol 3-phosphate => Coenzyme A + LysoPA(20:5(5Z,8Z,11Z,14Z,17Z)/0:0); catalyst: Glycerol-3-phosphate acyltransferase (GPAM)

Proteins:
Glycerol-3-phosphate dehydrogenase [NAD(+)], cytoplasmic (GPD1, P21695); 1-Acyl-sn-glycerol-3-phosphate acyltransferase epsilon (AGPAT5, Q9NUQ2); Phosphatidate cytidylyltransferase 2 (CDS2, O95674); CDP-diacylglycerol--glycerol-3-phosphate 3-phosphatidyltransferase, mitochondrial (PGS1, Q32NB8); Phosphatidylglycerophosphatase and protein-tyrosine phosphatase 1 (PTPMT1, Q8WUK0); Cardiolipin synthase (CRLS1, Q9UJA2); Glycerol-3-phosphate acyltransferase

Genes in the diagram:
GPAM

Metabolites:
Coenzyme A; Cytidine monophosphate; Cytidine triphosphate; Dihydroxyacetone phosphate; Eicosapentaenoyl-CoA; Glycerol 3-phosphate; Hydrogen Ion; Linoleoyl-CoA; LysoPA(20:5(5Z,8Z,11Z,14Z,17Z)/0:0); NAD; NADH; PA(20:5(5Z,8Z,11Z,14Z,17Z)/18:2(9Z,12Z)); PG(16:0/16:0); Phosphate; Pyrophosphate; Water

Description:
Cardiolipin (CL) is an important component of the inner mitochondrial membrane where it constitutes about 20% of the total lipid composition. It is essential for the optimal function of numerous enzymes that are involved in mitochondrial energy metabolism (Wikipedia). Cardiolipin biosynthesis occurs mainly in the mitochondria, but there also exists an alternative synthesis route for CDP-diacylglycerol that takes place in the endoplasmic reticulum. This second route may supplement this pathway. All membrane-localized enzymes are coloured dark green in the image. First, dihydroxyacetone phosphate (or glycerone phosphate) from glycolysis is used by the cytosolic enzyme glycerol-3-phosphate dehydrogenase [NAD(+)] to synthesize sn-glycerol 3-phosphate. Second, the mitochondrial outer membrane enzyme glycerol-3-phosphate acyltransferase esterifies an acyl-group to the sn-1 position of sn-glycerol 3-phosphate to form 1-acyl-sn-glycerol 3-phosphate (lysophosphatidic acid or LPA). Third, the enzyme 1-acyl-sn-glycerol-3-phosphate acyltransferase converts LPA into phosphatidic acid (PA or 1,2-diacyl-sn-glycerol 3-phosphate) by esterifying an acyl-group to the sn-2 position of the glycerol backbone. PA is then transferred to the inner mitochondrial membrane to continue cardiolipin synthesis. Fourth, magnesium-dependent phosphatidate cytidylyltransferase catalyzes the conversion of PA into CDP-diacylglycerol. Fifth, CDP-diacylglycerol--glycerol-3-phosphate 3-phosphatidyltransferase synthesizes phosphatidylglycerophosphate (PGP). Sixth, phosphatidylglycerophosphatase and protein-tyrosine phosphatase dephosphorylates PGP to form phosphatidylglycerol (PG). Last, cardiolipin synthase catalyzes the synthesis of cardiolipin by transferring a phosphatidyl group from a second CDP-diacylglycerol to PG. It requires a divalent metal cation cofactor.

References:
PMID 16678169, PMID 22409430, PMID 18238778, PMID 16460752, PMID 24549054, PMID 7772607, PMID 14702039, PMID 17974005